Membrane bioenergetics in an organism or community that the file does not name
Subsystem of SRR9275057.asm1 (Gibbons-Lab/2021_microbiome_course_data), a genome-scale metabolic model of an organism or community that the file does not name. It holds 3 reactions and 3 genes.
The model file names no subsystems; reactions are grouped by the subsystem or pathway that their identifiers have in BiGG, VMH, KEGG or MetaCyc, so a group may be only a fragment of its pathway.

- 2 H+ [cytosol] + Menaquinol 7 [cytosol] + 0.5 O2 [cytosol] → H2O [cytosol] + 2 H+ [extracellular space] + Menaquinone 7 [cytosol]. Menaquinol oxidase  71 protons, encoded by k141_35_99.
- FMN C17H19N4O9P + H+ + NADPH → Flavin mononucleotide reduced C17H21N4O9P + NADP+ in the cytosol. FMN reductase  NADPH dependent, encoded by k141_114_23.
- 2 H+ [cytosol] + Menaquinol 7 [cytosol] + Nitrate [cytosol] → H2O [cytosol] + 2 H+ [extracellular space] + Menaquinone 7 [cytosol] + Nitrite [cytosol]. Nitrate reductase, encoded by k141_101_28.

Genes: k141_35_99, k141_114_23, k141_101_28